# Quorum sensing - Wolbachia endosymbiont of Carposina sasakii
KEGG pathway wec02024
Organism: Wolbachia endosymbiont of Carposina sasakii (Prokaryotes > Bacteria > Alphaproteobacteria > Wolbachia)
Genes are placed on KEGG's reference pathway by orthology. The organism may not use every step.
Class: Cellular Processes > Cellular community - prokaryotes

Quorum sensing (QS) is a regulatory system that allows bacteria to share information about cell density and adjust gene expression accordingly. All QS bacteria produce and release chemical signal molecules called autoinducers (AIs) that increase in concentration as a function of cell density. The most commonly studied AIs belong to one of the following three categories: acylated homoserine lactones, also referred to as AI-1, used by Gram-negative bacteria; peptide signals, used by Gram-positive bacteria; and AI-2, used by both Gram-negative and Gram-positive bacteria. QS can be divided into at least 4 steps: production of AIs by the bacterial cell; release of AIs, either actively or passively, into the surrounding environment; recognition of AIs by specific receptors; and leading to changes in gene regulation once they exceed a threshold concentration. The processes controlled by QS include virulence, competence, conjugation, antibiotic production, motility, sporulation, and biofilm formation.

Genes:
* wCauA_02920: GTP cyclohydrolase II [K01497; EC 3.5.4.25]
* ribD (wCauA_03545): bifunctional diaminohydroxyphosphoribosylaminopyrimidine deaminase/5-amino-6-(5-phosphoribosylamino)uracil reductase RibD [K11752; EC 3.5.4.26, 1.1.1.193]
* yidC (wCauA_03235): membrane protein insertase YidC [K03217]
* secE (wCauA_02855): preprotein translocase subunit SecE [K03073]
* secG (wCauA_05955): preprotein translocase subunit SecG [K03075]
* secY (wCauA_03775): preprotein translocase subunit SecY [K03076]
* yajC (wCauA_05580): preprotein translocase subunit YajC [K03210]
* secA (wCauA_05535): preprotein translocase subunit SecA [K03070; EC 7.4.2.8]
* ftsY (wCauA_06390): signal recognition particle-docking protein FtsY [K03110]
* secB (wCauA_02560): protein-export chaperone SecB [K03071]
* wCauA_06935: signal recognition particle protein [K03106; EC 3.6.5.4]
